all_models_refined (auz107/DS_Lab): Alanine and aspartate metabolism
Organism: Chlamydomonas reinhardtii
6 reactions and 8 genes.

1. alanine aminotransferase, mitochondrial
   2-Oxoglutarate + L-Alanine <-> L-Glutamate + Pyruvate  (mitochondrion)
   Genes: CRv4_Au5.s10.g680.t1 or CRv4_Au5.s6.g13094.t1

2. alanine---tRNA ligase, EC 6.1.1.7
   L-Alanine + ATP + tRNA(Ala) -> L-Alanyl-tRNA(Ala) + AMP + Diphosphate  (mitochondrion)
   Genes: CRv4_Au5.s2.g9662.t1 or CRv4_Au5.s8.g14840.t1

3. asparagine---tRNA ligase
   L-Asparagine + ATP + tRNA(Asn) -> AMP + L-Asparaginyl-tRNA(Asn) + Diphosphate  (mitochondrion)
   Genes: CRv4_Au5.s3.g11020.t1

4. L-aspartate oxidase
   L-Aspartate + H2O + O2 -> Hydrogen peroxide + Ammonium + Oxaloacetate  (cytosol)
   Genes: CRv4_Au5.s12.g3633.t1

5. L-aspartate oxidase, mitochondria, EC 1.4.3.16, 1.4.3.2
   L-Aspartate + H2O + O2 -> Hydrogen peroxide + Ammonium + Oxaloacetate  (mitochondrion)
   Genes: CRv4_Au5.s12.g3633.t1

6. aspartate---tRNA ligase
   L-Aspartate + ATP + tRNA(Asp) -> AMP + L-Aspartyl-tRNA(Asp) + Diphosphate  (mitochondrion)
   Genes: CRv4_Au5.s2.g9327.t1 or CRv4_Au5.s6.g12982.t1